modelSCE_hLF (edkerk/pcSecYeastSpecies): Reactions with no subsystem (part 116 of 120)
Organism: Saccharomyces cerevisiae S288C
21266 reactions and 874 genes.

21046. r_YGR276C_peptide_translation
   2218 H2O + 1109 ATP + 1109 GTP + 18 Ala-tRNA(Ala) + 21 Arg-tRNA(Arg) + 35 Asn-tRNA(Asn) + 40 Asp-tRNA(Asp) + 6 Cys-tRNA(Cys) + 18 Gln-tRNA(Gln) + 39 Glu-tRNA(Glu) + 29 Gly-tRNA(Gly) + 15 His-tRNA(His) + 40 Ile-tRNA(Ile) + 58 Leu-tRNA(Leu) + 56 Lys-tRNA(Lys) + 14 Met-tRNA(Met) + 21 Phe-tRNA(Phe) + 20 Pro-tRNA(Pro) + 35 Ser-tRNA(Ser) + 37 Thr-tRNA(Thr) + 4 Trp-tRNA(Trp) + 11 Tyr-tRNA(Tyr) + 37 Val-tRNA(Val) => 2218 H+ + 2218 phosphate + 1109 ADP + 1109 GDP + 18 tRNA(Ala) + 21 tRNA(Arg) + 35 tRNA(Asn) + 40 tRNA(Asp) + 6 tRNA(Cys) + 18 tRNA(Gln) + 39 tRNA(Glu) + 29 tRNA(Gly) + 15 tRNA(His) + 40 tRNA(Ile) + 58 tRNA(Leu) + 56 tRNA(Lys) + 14 tRNA(Met) + 21 tRNA(Phe) + 20 tRNA(Pro) + 35 tRNA(Ser) + 37 tRNA(Thr) + 4 tRNA(Trp) + 11 tRNA(Tyr) + 37 tRNA(Val) + YGR276C_peptide  (cytoplasm)

21047. r_YGR280C_peptide_translation
   1090 H2O + 545 ATP + 545 GTP + 13 Ala-tRNA(Ala) + 16 Arg-tRNA(Arg) + 13 Asn-tRNA(Asn) + 27 Asp-tRNA(Asp) + Cys-tRNA(Cys) + 6 Gln-tRNA(Gln) + 19 Glu-tRNA(Glu) + 17 Gly-tRNA(Gly) + 9 His-tRNA(His) + 11 Ile-tRNA(Ile) + 18 Leu-tRNA(Leu) + 57 Lys-tRNA(Lys) + 6 Met-tRNA(Met) + 8 Phe-tRNA(Phe) + 5 Pro-tRNA(Pro) + 20 Ser-tRNA(Ser) + 13 Thr-tRNA(Thr) + 5 Trp-tRNA(Trp) + Tyr-tRNA(Tyr) + 7 Val-tRNA(Val) => 1090 H+ + 1090 phosphate + 545 ADP + 545 GDP + 13 tRNA(Ala) + 16 tRNA(Arg) + 13 tRNA(Asn) + 27 tRNA(Asp) + tRNA(Cys) + 6 tRNA(Gln) + 19 tRNA(Glu) + 17 tRNA(Gly) + 9 tRNA(His) + 11 tRNA(Ile) + 18 tRNA(Leu) + 57 tRNA(Lys) + 6 tRNA(Met) + 8 tRNA(Phe) + 5 tRNA(Pro) + 20 tRNA(Ser) + 13 tRNA(Thr) + 5 tRNA(Trp) + tRNA(Tyr) + 7 tRNA(Val) + YGR280C_peptide  (cytoplasm)

21048. r_YHL001W_peptide_translation
   558 H2O + 279 ATP + 279 GTP + 21 Ala-tRNA(Ala) + 11 Arg-tRNA(Arg) + 2 Asn-tRNA(Asn) + 4 Asp-tRNA(Asp) + Cys-tRNA(Cys) + 7 Gln-tRNA(Gln) + 5 Glu-tRNA(Glu) + 8 Gly-tRNA(Gly) + 8 Ile-tRNA(Ile) + 11 Leu-tRNA(Leu) + 17 Lys-tRNA(Lys) + 3 Met-tRNA(Met) + 3 Phe-tRNA(Phe) + 4 Pro-tRNA(Pro) + 7 Ser-tRNA(Ser) + 7 Thr-tRNA(Thr) + 4 Trp-tRNA(Trp) + Tyr-tRNA(Tyr) + 15 Val-tRNA(Val) => 558 H+ + 558 phosphate + 279 ADP + 279 GDP + 21 tRNA(Ala) + 11 tRNA(Arg) + 2 tRNA(Asn) + 4 tRNA(Asp) + tRNA(Cys) + 7 tRNA(Gln) + 5 tRNA(Glu) + 8 tRNA(Gly) + 8 tRNA(Ile) + 11 tRNA(Leu) + 17 tRNA(Lys) + 3 tRNA(Met) + 3 tRNA(Phe) + 4 tRNA(Pro) + 7 tRNA(Ser) + 7 tRNA(Thr) + 4 tRNA(Trp) + tRNA(Tyr) + 15 tRNA(Val) + YHL001W_peptide  (cytoplasm)

21049. r_YHL015W_peptide_translation
   490 H2O + 245 ATP + 245 GTP + 3 Ala-tRNA(Ala) + 6 Arg-tRNA(Arg) + 6 Asn-tRNA(Asn) + 3 Asp-tRNA(Asp) + 11 Gln-tRNA(Gln) + 12 Glu-tRNA(Glu) + 4 Gly-tRNA(Gly) + 2 His-tRNA(His) + 12 Ile-tRNA(Ile) + 6 Leu-tRNA(Leu) + 14 Lys-tRNA(Lys) + 3 Met-tRNA(Met) + Phe-tRNA(Phe) + 5 Pro-tRNA(Pro) + 7 Ser-tRNA(Ser) + 10 Thr-tRNA(Thr) + Trp-tRNA(Trp) + 2 Tyr-tRNA(Tyr) + 14 Val-tRNA(Val) => 490 H+ + 490 phosphate + 245 ADP + 245 GDP + 3 tRNA(Ala) + 6 tRNA(Arg) + 6 tRNA(Asn) + 3 tRNA(Asp) + 11 tRNA(Gln) + 12 tRNA(Glu) + 4 tRNA(Gly) + 2 tRNA(His) + 12 tRNA(Ile) + 6 tRNA(Leu) + 14 tRNA(Lys) + 3 tRNA(Met) + tRNA(Phe) + 5 tRNA(Pro) + 7 tRNA(Ser) + 10 tRNA(Thr) + tRNA(Trp) + 2 tRNA(Tyr) + 14 tRNA(Val) + YHL015W_peptide  (cytoplasm)

21050. r_YHL030W_peptide_translation
   7478 H2O + 3739 ATP + 3739 GTP + 107 Ala-tRNA(Ala) + 72 Arg-tRNA(Arg) + 108 Asn-tRNA(Asn) + 96 Asp-tRNA(Asp) + 23 Cys-tRNA(Cys) + 85 Gln-tRNA(Gln) + 115 Glu-tRNA(Glu) + 67 Gly-tRNA(Gly) + 23 His-tRNA(His) + 158 Ile-tRNA(Ile) + 222 Leu-tRNA(Leu) + 127 Lys-tRNA(Lys) + 38 Met-tRNA(Met) + 93 Phe-tRNA(Phe) + 65 Pro-tRNA(Pro) + 188 Ser-tRNA(Ser) + 110 Thr-tRNA(Thr) + 17 Trp-tRNA(Trp) + 46 Tyr-tRNA(Tyr) + 109 Val-tRNA(Val) => 7478 H+ + 7478 phosphate + 3739 ADP + 3739 GDP + 107 tRNA(Ala) + 72 tRNA(Arg) + 108 tRNA(Asn) + 96 tRNA(Asp) + 23 tRNA(Cys) + 85 tRNA(Gln) + 115 tRNA(Glu) + 67 tRNA(Gly) + 23 tRNA(His) + 158 tRNA(Ile) + 222 tRNA(Leu) + 127 tRNA(Lys) + 38 tRNA(Met) + 93 tRNA(Phe) + 65 tRNA(Pro) + 188 tRNA(Ser) + 110 tRNA(Thr) + 17 tRNA(Trp) + 46 tRNA(Tyr) + 109 tRNA(Val) + YHL030W_peptide  (cytoplasm)

21051. r_YHL033C_peptide_translation
   1030 H2O + 515 ATP + 515 GTP + 35 Ala-tRNA(Ala) + 12 Arg-tRNA(Arg) + 13 Asn-tRNA(Asn) + 10 Asp-tRNA(Asp) + Cys-tRNA(Cys) + 9 Gln-tRNA(Gln) + 13 Glu-tRNA(Glu) + 13 Gly-tRNA(Gly) + 3 His-tRNA(His) + 10 Ile-tRNA(Ile) + 20 Leu-tRNA(Leu) + 36 Lys-tRNA(Lys) + 4 Met-tRNA(Met) + 7 Phe-tRNA(Phe) + 15 Pro-tRNA(Pro) + 11 Ser-tRNA(Ser) + 14 Thr-tRNA(Thr) + 2 Trp-tRNA(Trp) + 8 Tyr-tRNA(Tyr) + 21 Val-tRNA(Val) => 1030 H+ + 1030 phosphate + 515 ADP + 515 GDP + 35 tRNA(Ala) + 12 tRNA(Arg) + 13 tRNA(Asn) + 10 tRNA(Asp) + tRNA(Cys) + 9 tRNA(Gln) + 13 tRNA(Glu) + 13 tRNA(Gly) + 3 tRNA(His) + 10 tRNA(Ile) + 20 tRNA(Leu) + 36 tRNA(Lys) + 4 tRNA(Met) + 7 tRNA(Phe) + 15 tRNA(Pro) + 11 tRNA(Ser) + 14 tRNA(Thr) + 2 tRNA(Trp) + 8 tRNA(Tyr) + 21 tRNA(Val) + YHL033C_peptide  (cytoplasm)

21052. r_YHR010W_peptide_translation
   550 H2O + 275 ATP + 275 GTP + 12 Ala-tRNA(Ala) + 8 Arg-tRNA(Arg) + 3 Asn-tRNA(Asn) + 2 Asp-tRNA(Asp) + 4 Gln-tRNA(Gln) + 9 Glu-tRNA(Glu) + 8 Gly-tRNA(Gly) + 6 His-tRNA(His) + 4 Ile-tRNA(Ile) + 7 Leu-tRNA(Leu) + 23 Lys-tRNA(Lys) + 2 Met-tRNA(Met) + 9 Phe-tRNA(Phe) + 6 Pro-tRNA(Pro) + 6 Ser-tRNA(Ser) + 6 Thr-tRNA(Thr) + Trp-tRNA(Trp) + 4 Tyr-tRNA(Tyr) + 17 Val-tRNA(Val) => 550 H+ + 550 phosphate + 275 ADP + 275 GDP + 12 tRNA(Ala) + 8 tRNA(Arg) + 3 tRNA(Asn) + 2 tRNA(Asp) + 4 tRNA(Gln) + 9 tRNA(Glu) + 8 tRNA(Gly) + 6 tRNA(His) + 4 tRNA(Ile) + 7 tRNA(Leu) + 23 tRNA(Lys) + 2 tRNA(Met) + 9 tRNA(Phe) + 6 tRNA(Pro) + 6 tRNA(Ser) + 6 tRNA(Thr) + tRNA(Trp) + 4 tRNA(Tyr) + 17 tRNA(Val) + YHR010W_peptide  (cytoplasm)

21053. r_YHR021C_peptide_translation
   334 H2O + 167 ATP + 167 GTP + 6 Ala-tRNA(Ala) + 4 Arg-tRNA(Arg) + Asn-tRNA(Asn) + 2 Asp-tRNA(Asp) + 5 Cys-tRNA(Cys) + 3 Gln-tRNA(Gln) + 3 Glu-tRNA(Glu) + 5 Gly-tRNA(Gly) + 3 His-tRNA(His) + Ile-tRNA(Ile) + 9 Leu-tRNA(Leu) + 7 Lys-tRNA(Lys) + 2 Met-tRNA(Met) + 3 Phe-tRNA(Phe) + 4 Pro-tRNA(Pro) + 7 Ser-tRNA(Ser) + 10 Thr-tRNA(Thr) + Tyr-tRNA(Tyr) + 7 Val-tRNA(Val) => 334 H+ + 334 phosphate + 167 ADP + 167 GDP + 6 tRNA(Ala) + 4 tRNA(Arg) + tRNA(Asn) + 2 tRNA(Asp) + 5 tRNA(Cys) + 3 tRNA(Gln) + 3 tRNA(Glu) + 5 tRNA(Gly) + 3 tRNA(His) + tRNA(Ile) + 9 tRNA(Leu) + 7 tRNA(Lys) + 2 tRNA(Met) + 3 tRNA(Phe) + 4 tRNA(Pro) + 7 tRNA(Ser) + 10 tRNA(Thr) + tRNA(Tyr) + 7 tRNA(Val) + YHR021C_peptide  (cytoplasm)

21054. r_YHR027C_peptide_translation
   3978 H2O + 1989 ATP + 1989 GTP + 76 Ala-tRNA(Ala) + 25 Arg-tRNA(Arg) + 40 Asn-tRNA(Asn) + 76 Asp-tRNA(Asp) + 8 Cys-tRNA(Cys) + 34 Gln-tRNA(Gln) + 98 Glu-tRNA(Glu) + 67 Gly-tRNA(Gly) + 22 His-tRNA(His) + 56 Ile-tRNA(Ile) + 115 Leu-tRNA(Leu) + 63 Lys-tRNA(Lys) + 24 Met-tRNA(Met) + 28 Phe-tRNA(Phe) + 32 Pro-tRNA(Pro) + 75 Ser-tRNA(Ser) + 54 Thr-tRNA(Thr) + 6 Trp-tRNA(Trp) + 31 Tyr-tRNA(Tyr) + 64 Val-tRNA(Val) => 3978 H+ + 3978 phosphate + 1989 ADP + 1989 GDP + 76 tRNA(Ala) + 25 tRNA(Arg) + 40 tRNA(Asn) + 76 tRNA(Asp) + 8 tRNA(Cys) + 34 tRNA(Gln) + 98 tRNA(Glu) + 67 tRNA(Gly) + 22 tRNA(His) + 56 tRNA(Ile) + 115 tRNA(Leu) + 63 tRNA(Lys) + 24 tRNA(Met) + 28 tRNA(Phe) + 32 tRNA(Pro) + 75 tRNA(Ser) + 54 tRNA(Thr) + 6 tRNA(Trp) + 31 tRNA(Tyr) + 64 tRNA(Val) + YHR027C_peptide  (cytoplasm)

21055. r_YHR052W_peptide_translation
   1510 H2O + 755 ATP + 755 GTP + 18 Ala-tRNA(Ala) + 9 Arg-tRNA(Arg) + 25 Asn-tRNA(Asn) + 22 Asp-tRNA(Asp) + Cys-tRNA(Cys) + 10 Gln-tRNA(Gln) + 35 Glu-tRNA(Glu) + 12 Gly-tRNA(Gly) + 5 His-tRNA(His) + 26 Ile-tRNA(Ile) + 37 Leu-tRNA(Leu) + 53 Lys-tRNA(Lys) + 6 Met-tRNA(Met) + 13 Phe-tRNA(Phe) + 13 Pro-tRNA(Pro) + 36 Ser-tRNA(Ser) + 21 Thr-tRNA(Thr) + 2 Trp-tRNA(Trp) + 8 Tyr-tRNA(Tyr) + 25 Val-tRNA(Val) => 1510 H+ + 1510 phosphate + 755 ADP + 755 GDP + 18 tRNA(Ala) + 9 tRNA(Arg) + 25 tRNA(Asn) + 22 tRNA(Asp) + tRNA(Cys) + 10 tRNA(Gln) + 35 tRNA(Glu) + 12 tRNA(Gly) + 5 tRNA(His) + 26 tRNA(Ile) + 37 tRNA(Leu) + 53 tRNA(Lys) + 6 tRNA(Met) + 13 tRNA(Phe) + 13 tRNA(Pro) + 36 tRNA(Ser) + 21 tRNA(Thr) + 2 tRNA(Trp) + 8 tRNA(Tyr) + 25 tRNA(Val) + YHR052W_peptide  (cytoplasm)

21056. r_YHR065C_peptide_translation
   2010 H2O + 1005 ATP + 1005 GTP + 35 Ala-tRNA(Ala) + 32 Arg-tRNA(Arg) + 25 Asn-tRNA(Asn) + 28 Asp-tRNA(Asp) + 5 Cys-tRNA(Cys) + 16 Gln-tRNA(Gln) + 37 Glu-tRNA(Glu) + 30 Gly-tRNA(Gly) + 6 His-tRNA(His) + 35 Ile-tRNA(Ile) + 54 Leu-tRNA(Leu) + 45 Lys-tRNA(Lys) + 20 Met-tRNA(Met) + 12 Phe-tRNA(Phe) + 17 Pro-tRNA(Pro) + 36 Ser-tRNA(Ser) + 31 Thr-tRNA(Thr) + Trp-tRNA(Trp) + 10 Tyr-tRNA(Tyr) + 27 Val-tRNA(Val) => 2010 H+ + 2010 phosphate + 1005 ADP + 1005 GDP + 35 tRNA(Ala) + 32 tRNA(Arg) + 25 tRNA(Asn) + 28 tRNA(Asp) + 5 tRNA(Cys) + 16 tRNA(Gln) + 37 tRNA(Glu) + 30 tRNA(Gly) + 6 tRNA(His) + 35 tRNA(Ile) + 54 tRNA(Leu) + 45 tRNA(Lys) + 20 tRNA(Met) + 12 tRNA(Phe) + 17 tRNA(Pro) + 36 tRNA(Ser) + 31 tRNA(Thr) + tRNA(Trp) + 10 tRNA(Tyr) + 27 tRNA(Val) + YHR065C_peptide  (cytoplasm)

21057. r_YHR066W_peptide_translation
   1818 H2O + 909 ATP + 909 GTP + 21 Ala-tRNA(Ala) + 30 Arg-tRNA(Arg) + 21 Asn-tRNA(Asn) + 29 Asp-tRNA(Asp) + 2 Cys-tRNA(Cys) + 22 Gln-tRNA(Gln) + 44 Glu-tRNA(Glu) + 19 Gly-tRNA(Gly) + 12 His-tRNA(His) + 23 Ile-tRNA(Ile) + 39 Leu-tRNA(Leu) + 55 Lys-tRNA(Lys) + 12 Met-tRNA(Met) + 13 Phe-tRNA(Phe) + 20 Pro-tRNA(Pro) + 37 Ser-tRNA(Ser) + 20 Thr-tRNA(Thr) + 5 Tyr-tRNA(Tyr) + 30 Val-tRNA(Val) => 1818 H+ + 1818 phosphate + 909 ADP + 909 GDP + 21 tRNA(Ala) + 30 tRNA(Arg) + 21 tRNA(Asn) + 29 tRNA(Asp) + 2 tRNA(Cys) + 22 tRNA(Gln) + 44 tRNA(Glu) + 19 tRNA(Gly) + 12 tRNA(His) + 23 tRNA(Ile) + 39 tRNA(Leu) + 55 tRNA(Lys) + 12 tRNA(Met) + 13 tRNA(Phe) + 20 tRNA(Pro) + 37 tRNA(Ser) + 20 tRNA(Thr) + 5 tRNA(Tyr) + 30 tRNA(Val) + YHR066W_peptide  (cytoplasm)

21058. r_YHR085W_peptide_translation
   1342 H2O + 671 ATP + 671 GTP + 16 Ala-tRNA(Ala) + 16 Arg-tRNA(Arg) + 14 Asn-tRNA(Asn) + 20 Asp-tRNA(Asp) + 5 Cys-tRNA(Cys) + 19 Gln-tRNA(Gln) + 16 Glu-tRNA(Glu) + 16 Gly-tRNA(Gly) + 10 His-tRNA(His) + 25 Ile-tRNA(Ile) + 38 Leu-tRNA(Leu) + 36 Lys-tRNA(Lys) + 5 Met-tRNA(Met) + 11 Phe-tRNA(Phe) + 10 Pro-tRNA(Pro) + 21 Ser-tRNA(Ser) + 27 Thr-tRNA(Thr) + 2 Trp-tRNA(Trp) + 7 Tyr-tRNA(Tyr) + 21 Val-tRNA(Val) => 1342 H+ + 1342 phosphate + 671 ADP + 671 GDP + 16 tRNA(Ala) + 16 tRNA(Arg) + 14 tRNA(Asn) + 20 tRNA(Asp) + 5 tRNA(Cys) + 19 tRNA(Gln) + 16 tRNA(Glu) + 16 tRNA(Gly) + 10 tRNA(His) + 25 tRNA(Ile) + 38 tRNA(Leu) + 36 tRNA(Lys) + 5 tRNA(Met) + 11 tRNA(Phe) + 10 tRNA(Pro) + 21 tRNA(Ser) + 27 tRNA(Thr) + 2 tRNA(Trp) + 7 tRNA(Tyr) + 21 tRNA(Val) + YHR085W_peptide  (cytoplasm)

21059. r_YHR088W_peptide_translation
   1186 H2O + 593 ATP + 593 GTP + 6 Ala-tRNA(Ala) + 23 Arg-tRNA(Arg) + 22 Asn-tRNA(Asn) + 12 Asp-tRNA(Asp) + Cys-tRNA(Cys) + 12 Gln-tRNA(Gln) + 32 Glu-tRNA(Glu) + 13 Gly-tRNA(Gly) + 8 His-tRNA(His) + 25 Ile-tRNA(Ile) + 24 Leu-tRNA(Leu) + 32 Lys-tRNA(Lys) + 5 Met-tRNA(Met) + 18 Phe-tRNA(Phe) + 12 Pro-tRNA(Pro) + 8 Ser-tRNA(Ser) + 19 Thr-tRNA(Thr) + Trp-tRNA(Trp) + 8 Tyr-tRNA(Tyr) + 15 Val-tRNA(Val) => 1186 H+ + 1186 phosphate + 593 ADP + 593 GDP + 6 tRNA(Ala) + 23 tRNA(Arg) + 22 tRNA(Asn) + 12 tRNA(Asp) + tRNA(Cys) + 12 tRNA(Gln) + 32 tRNA(Glu) + 13 tRNA(Gly) + 8 tRNA(His) + 25 tRNA(Ile) + 24 tRNA(Leu) + 32 tRNA(Lys) + 5 tRNA(Met) + 18 tRNA(Phe) + 12 tRNA(Pro) + 8 tRNA(Ser) + 19 tRNA(Thr) + tRNA(Trp) + 8 tRNA(Tyr) + 15 tRNA(Val) + YHR088W_peptide  (cytoplasm)

21060. r_YHR141C_peptide_translation
   430 H2O + 215 ATP + 215 GTP + 6 Ala-tRNA(Ala) + 8 Arg-tRNA(Arg) + Asn-tRNA(Asn) + Asp-tRNA(Asp) + 5 Cys-tRNA(Cys) + 9 Gln-tRNA(Gln) + 3 Glu-tRNA(Glu) + 9 Gly-tRNA(Gly) + 4 His-tRNA(His) + 7 Leu-tRNA(Leu) + 23 Lys-tRNA(Lys) + 2 Met-tRNA(Met) + 5 Phe-tRNA(Phe) + 2 Pro-tRNA(Pro) + 2 Ser-tRNA(Ser) + 10 Thr-tRNA(Thr) + 3 Tyr-tRNA(Tyr) + 7 Val-tRNA(Val) => 430 H+ + 430 phosphate + 215 ADP + 215 GDP + 6 tRNA(Ala) + 8 tRNA(Arg) + tRNA(Asn) + tRNA(Asp) + 5 tRNA(Cys) + 9 tRNA(Gln) + 3 tRNA(Glu) + 9 tRNA(Gly) + 4 tRNA(His) + 7 tRNA(Leu) + 23 tRNA(Lys) + 2 tRNA(Met) + 5 tRNA(Phe) + 2 tRNA(Pro) + 2 tRNA(Ser) + 10 tRNA(Thr) + 3 tRNA(Tyr) + 7 tRNA(Val) + YHR141C_peptide  (cytoplasm)

21061. r_YHR148W_peptide_translation
   738 H2O + 369 ATP + 369 GTP + 6 Ala-tRNA(Ala) + 17 Arg-tRNA(Arg) + 9 Asn-tRNA(Asn) + 15 Asp-tRNA(Asp) + 2 Cys-tRNA(Cys) + 9 Gln-tRNA(Gln) + 8 Glu-tRNA(Glu) + 5 Gly-tRNA(Gly) + 8 His-tRNA(His) + 11 Ile-tRNA(Ile) + 20 Leu-tRNA(Leu) + 18 Lys-tRNA(Lys) + 7 Met-tRNA(Met) + 5 Phe-tRNA(Phe) + 6 Pro-tRNA(Pro) + 6 Ser-tRNA(Ser) + 10 Thr-tRNA(Thr) + 2 Trp-tRNA(Trp) + 7 Tyr-tRNA(Tyr) + 13 Val-tRNA(Val) => 738 H+ + 738 phosphate + 369 ADP + 369 GDP + 6 tRNA(Ala) + 17 tRNA(Arg) + 9 tRNA(Asn) + 15 tRNA(Asp) + 2 tRNA(Cys) + 9 tRNA(Gln) + 8 tRNA(Glu) + 5 tRNA(Gly) + 8 tRNA(His) + 11 tRNA(Ile) + 20 tRNA(Leu) + 18 tRNA(Lys) + 7 tRNA(Met) + 5 tRNA(Phe) + 6 tRNA(Pro) + 6 tRNA(Ser) + 10 tRNA(Thr) + 2 tRNA(Trp) + 7 tRNA(Tyr) + 13 tRNA(Val) + YHR148W_peptide  (cytoplasm)

21062. r_YHR169W_peptide_translation
   1730 H2O + 865 ATP + 865 GTP + 39 Ala-tRNA(Ala) + 29 Arg-tRNA(Arg) + 12 Asn-tRNA(Asn) + 22 Asp-tRNA(Asp) + 4 Cys-tRNA(Cys) + 23 Gln-tRNA(Gln) + 23 Glu-tRNA(Glu) + 23 Gly-tRNA(Gly) + 9 His-tRNA(His) + 33 Ile-tRNA(Ile) + 39 Leu-tRNA(Leu) + 32 Lys-tRNA(Lys) + 14 Met-tRNA(Met) + 13 Phe-tRNA(Phe) + 18 Pro-tRNA(Pro) + 28 Ser-tRNA(Ser) + 34 Thr-tRNA(Thr) + 2 Trp-tRNA(Trp) + 7 Tyr-tRNA(Tyr) + 28 Val-tRNA(Val) => 1730 H+ + 1730 phosphate + 865 ADP + 865 GDP + 39 tRNA(Ala) + 29 tRNA(Arg) + 12 tRNA(Asn) + 22 tRNA(Asp) + 4 tRNA(Cys) + 23 tRNA(Gln) + 23 tRNA(Glu) + 23 tRNA(Gly) + 9 tRNA(His) + 33 tRNA(Ile) + 39 tRNA(Leu) + 32 tRNA(Lys) + 14 tRNA(Met) + 13 tRNA(Phe) + 18 tRNA(Pro) + 28 tRNA(Ser) + 34 tRNA(Thr) + 2 tRNA(Trp) + 7 tRNA(Tyr) + 28 tRNA(Val) + YHR169W_peptide  (cytoplasm)

21063. r_YHR170W_peptide_translation
   2078 H2O + 1039 ATP + 1039 GTP + 32 Ala-tRNA(Ala) + 27 Arg-tRNA(Arg) + 24 Asn-tRNA(Asn) + 39 Asp-tRNA(Asp) + 13 Cys-tRNA(Cys) + 27 Gln-tRNA(Gln) + 38 Glu-tRNA(Glu) + 19 Gly-tRNA(Gly) + 14 His-tRNA(His) + 35 Ile-tRNA(Ile) + 47 Leu-tRNA(Leu) + 31 Lys-tRNA(Lys) + 13 Met-tRNA(Met) + 18 Phe-tRNA(Phe) + 20 Pro-tRNA(Pro) + 32 Ser-tRNA(Ser) + 31 Thr-tRNA(Thr) + 5 Trp-tRNA(Trp) + 16 Tyr-tRNA(Tyr) + 38 Val-tRNA(Val) => 2078 H+ + 2078 phosphate + 1039 ADP + 1039 GDP + 32 tRNA(Ala) + 27 tRNA(Arg) + 24 tRNA(Asn) + 39 tRNA(Asp) + 13 tRNA(Cys) + 27 tRNA(Gln) + 38 tRNA(Glu) + 19 tRNA(Gly) + 14 tRNA(His) + 35 tRNA(Ile) + 47 tRNA(Leu) + 31 tRNA(Lys) + 13 tRNA(Met) + 18 tRNA(Phe) + 20 tRNA(Pro) + 32 tRNA(Ser) + 31 tRNA(Thr) + 5 tRNA(Trp) + 16 tRNA(Tyr) + 38 tRNA(Val) + YHR170W_peptide  (cytoplasm)

21064. r_YHR196W_peptide_translation
   2306 H2O + 1153 ATP + 1153 GTP + 22 Ala-tRNA(Ala) + 11 Arg-tRNA(Arg) + 39 Asn-tRNA(Asn) + 47 Asp-tRNA(Asp) + 6 Cys-tRNA(Cys) + 24 Gln-tRNA(Gln) + 55 Glu-tRNA(Glu) + 20 Gly-tRNA(Gly) + 10 His-tRNA(His) + 50 Ile-tRNA(Ile) + 55 Leu-tRNA(Leu) + 55 Lys-tRNA(Lys) + 8 Met-tRNA(Met) + 17 Phe-tRNA(Phe) + 16 Pro-tRNA(Pro) + 55 Ser-tRNA(Ser) + 28 Thr-tRNA(Thr) + 8 Trp-tRNA(Trp) + 13 Tyr-tRNA(Tyr) + 37 Val-tRNA(Val) => 2306 H+ + 2306 phosphate + 1153 ADP + 1153 GDP + 22 tRNA(Ala) + 11 tRNA(Arg) + 39 tRNA(Asn) + 47 tRNA(Asp) + 6 tRNA(Cys) + 24 tRNA(Gln) + 55 tRNA(Glu) + 20 tRNA(Gly) + 10 tRNA(His) + 50 tRNA(Ile) + 55 tRNA(Leu) + 55 tRNA(Lys) + 8 tRNA(Met) + 17 tRNA(Phe) + 16 tRNA(Pro) + 55 tRNA(Ser) + 28 tRNA(Thr) + 8 tRNA(Trp) + 13 tRNA(Tyr) + 37 tRNA(Val) + YHR196W_peptide  (cytoplasm)

21065. r_YHR197W_peptide_translation
   3058 H2O + 1529 ATP + 1529 GTP + 28 Ala-tRNA(Ala) + 24 Arg-tRNA(Arg) + 43 Asn-tRNA(Asn) + 32 Asp-tRNA(Asp) + 9 Cys-tRNA(Cys) + 26 Gln-tRNA(Gln) + 73 Glu-tRNA(Glu) + 28 Gly-tRNA(Gly) + 18 His-tRNA(His) + 66 Ile-tRNA(Ile) + 99 Leu-tRNA(Leu) + 59 Lys-tRNA(Lys) + 12 Met-tRNA(Met) + 37 Phe-tRNA(Phe) + 34 Pro-tRNA(Pro) + 66 Ser-tRNA(Ser) + 42 Thr-tRNA(Thr) + 6 Trp-tRNA(Trp) + 15 Tyr-tRNA(Tyr) + 47 Val-tRNA(Val) => 3058 H+ + 3058 phosphate + 1529 ADP + 1529 GDP + 28 tRNA(Ala) + 24 tRNA(Arg) + 43 tRNA(Asn) + 32 tRNA(Asp) + 9 tRNA(Cys) + 26 tRNA(Gln) + 73 tRNA(Glu) + 28 tRNA(Gly) + 18 tRNA(His) + 66 tRNA(Ile) + 99 tRNA(Leu) + 59 tRNA(Lys) + 12 tRNA(Met) + 37 tRNA(Phe) + 34 tRNA(Pro) + 66 tRNA(Ser) + 42 tRNA(Thr) + 6 tRNA(Trp) + 15 tRNA(Tyr) + 47 tRNA(Val) + YHR197W_peptide  (cytoplasm)

21066. r_YHR200W_peptide_translation
   1078 H2O + 539 ATP + 539 GTP + 20 Ala-tRNA(Ala) + 14 Arg-tRNA(Arg) + 15 Asn-tRNA(Asn) + 15 Asp-tRNA(Asp) + Cys-tRNA(Cys) + 24 Gln-tRNA(Gln) + 25 Glu-tRNA(Glu) + 18 Gly-tRNA(Gly) + 6 His-tRNA(His) + 17 Ile-tRNA(Ile) + 24 Leu-tRNA(Leu) + 9 Lys-tRNA(Lys) + 8 Met-tRNA(Met) + 12 Phe-tRNA(Phe) + 12 Pro-tRNA(Pro) + 19 Ser-tRNA(Ser) + 14 Thr-tRNA(Thr) + 2 Tyr-tRNA(Tyr) + 14 Val-tRNA(Val) => 1078 H+ + 1078 phosphate + 539 ADP + 539 GDP + 20 tRNA(Ala) + 14 tRNA(Arg) + 15 tRNA(Asn) + 15 tRNA(Asp) + tRNA(Cys) + 24 tRNA(Gln) + 25 tRNA(Glu) + 18 tRNA(Gly) + 6 tRNA(His) + 17 tRNA(Ile) + 24 tRNA(Leu) + 9 tRNA(Lys) + 8 tRNA(Met) + 12 tRNA(Phe) + 12 tRNA(Pro) + 19 tRNA(Ser) + 14 tRNA(Thr) + 2 tRNA(Tyr) + 14 tRNA(Val) + YHR200W_peptide  (cytoplasm)

21067. r_YHR203C_peptide_translation
   1050 H2O + 525 ATP + 525 GTP + 15 Ala-tRNA(Ala) + 22 Arg-tRNA(Arg) + 10 Asn-tRNA(Asn) + 18 Asp-tRNA(Asp) + Cys-tRNA(Cys) + 5 Gln-tRNA(Gln) + 9 Glu-tRNA(Glu) + 24 Gly-tRNA(Gly) + 10 His-tRNA(His) + 16 Ile-tRNA(Ile) + 25 Leu-tRNA(Leu) + 27 Lys-tRNA(Lys) + 4 Met-tRNA(Met) + 9 Phe-tRNA(Phe) + 12 Pro-tRNA(Pro) + 8 Ser-tRNA(Ser) + 14 Thr-tRNA(Thr) + Trp-tRNA(Trp) + 9 Tyr-tRNA(Tyr) + 23 Val-tRNA(Val) => 1050 H+ + 1050 phosphate + 525 ADP + 525 GDP + 15 tRNA(Ala) + 22 tRNA(Arg) + 10 tRNA(Asn) + 18 tRNA(Asp) + tRNA(Cys) + 5 tRNA(Gln) + 9 tRNA(Glu) + 24 tRNA(Gly) + 10 tRNA(His) + 16 tRNA(Ile) + 25 tRNA(Leu) + 27 tRNA(Lys) + 4 tRNA(Met) + 9 tRNA(Phe) + 12 tRNA(Pro) + 8 tRNA(Ser) + 14 tRNA(Thr) + tRNA(Trp) + 9 tRNA(Tyr) + 23 tRNA(Val) + YHR203C_peptide  (cytoplasm)

21068. r_YIL018W_peptide_translation
   1022 H2O + 511 ATP + 511 GTP + 23 Ala-tRNA(Ala) + 26 Arg-tRNA(Arg) + 11 Asn-tRNA(Asn) + 9 Asp-tRNA(Asp) + 8 Gln-tRNA(Gln) + 8 Glu-tRNA(Glu) + 35 Gly-tRNA(Gly) + 10 His-tRNA(His) + 18 Ile-tRNA(Ile) + 16 Leu-tRNA(Leu) + 19 Lys-tRNA(Lys) + 3 Met-tRNA(Met) + 5 Phe-tRNA(Phe) + 11 Pro-tRNA(Pro) + 15 Ser-tRNA(Ser) + 10 Thr-tRNA(Thr) + Trp-tRNA(Trp) + 7 Tyr-tRNA(Tyr) + 20 Val-tRNA(Val) => 1022 H+ + 1022 phosphate + 511 ADP + 511 GDP + 23 tRNA(Ala) + 26 tRNA(Arg) + 11 tRNA(Asn) + 9 tRNA(Asp) + 8 tRNA(Gln) + 8 tRNA(Glu) + 35 tRNA(Gly) + 10 tRNA(His) + 18 tRNA(Ile) + 16 tRNA(Leu) + 19 tRNA(Lys) + 3 tRNA(Met) + 5 tRNA(Phe) + 11 tRNA(Pro) + 15 tRNA(Ser) + 10 tRNA(Thr) + tRNA(Trp) + 7 tRNA(Tyr) + 20 tRNA(Val) + YIL018W_peptide  (cytoplasm)

21069. r_YIL035C_peptide_translation
   1494 H2O + 747 ATP + 747 GTP + 10 Ala-tRNA(Ala) + 20 Arg-tRNA(Arg) + 19 Asn-tRNA(Asn) + 29 Asp-tRNA(Asp) + 2 Cys-tRNA(Cys) + 10 Gln-tRNA(Gln) + 25 Glu-tRNA(Glu) + 13 Gly-tRNA(Gly) + 13 His-tRNA(His) + 30 Ile-tRNA(Ile) + 32 Leu-tRNA(Leu) + 38 Lys-tRNA(Lys) + 13 Met-tRNA(Met) + 20 Phe-tRNA(Phe) + 16 Pro-tRNA(Pro) + 14 Ser-tRNA(Ser) + 17 Thr-tRNA(Thr) + 7 Trp-tRNA(Trp) + 22 Tyr-tRNA(Tyr) + 23 Val-tRNA(Val) => 1494 H+ + 1494 phosphate + 747 ADP + 747 GDP + 10 tRNA(Ala) + 20 tRNA(Arg) + 19 tRNA(Asn) + 29 tRNA(Asp) + 2 tRNA(Cys) + 10 tRNA(Gln) + 25 tRNA(Glu) + 13 tRNA(Gly) + 13 tRNA(His) + 30 tRNA(Ile) + 32 tRNA(Leu) + 38 tRNA(Lys) + 13 tRNA(Met) + 20 tRNA(Phe) + 16 tRNA(Pro) + 14 tRNA(Ser) + 17 tRNA(Thr) + 7 tRNA(Trp) + 22 tRNA(Tyr) + 23 tRNA(Val) + YIL035C_peptide  (cytoplasm)

21070. r_YIL052C_peptide_translation
   490 H2O + 245 ATP + 245 GTP + 10 Ala-tRNA(Ala) + 13 Arg-tRNA(Arg) + 4 Asn-tRNA(Asn) + Asp-tRNA(Asp) + 4 Cys-tRNA(Cys) + 6 Gln-tRNA(Gln) + 6 Glu-tRNA(Glu) + 7 Gly-tRNA(Gly) + 2 His-tRNA(His) + 6 Ile-tRNA(Ile) + 5 Leu-tRNA(Leu) + 19 Lys-tRNA(Lys) + 2 Met-tRNA(Met) + 2 Phe-tRNA(Phe) + 4 Pro-tRNA(Pro) + 8 Ser-tRNA(Ser) + 9 Thr-tRNA(Thr) + 3 Tyr-tRNA(Tyr) + 11 Val-tRNA(Val) => 490 H+ + 490 phosphate + 245 ADP + 245 GDP + 10 tRNA(Ala) + 13 tRNA(Arg) + 4 tRNA(Asn) + tRNA(Asp) + 4 tRNA(Cys) + 6 tRNA(Gln) + 6 tRNA(Glu) + 7 tRNA(Gly) + 2 tRNA(His) + 6 tRNA(Ile) + 5 tRNA(Leu) + 19 tRNA(Lys) + 2 tRNA(Met) + 2 tRNA(Phe) + 4 tRNA(Pro) + 8 tRNA(Ser) + 9 tRNA(Thr) + 3 tRNA(Tyr) + 11 tRNA(Val) + YIL052C_peptide  (cytoplasm)

21071. r_YIL069C_peptide_translation
   546 H2O + 273 ATP + 273 GTP + 13 Ala-tRNA(Ala) + 14 Arg-tRNA(Arg) + 6 Asn-tRNA(Asn) + 6 Asp-tRNA(Asp) + 5 Gln-tRNA(Gln) + 8 Glu-tRNA(Glu) + 9 Gly-tRNA(Gly) + His-tRNA(His) + 3 Ile-tRNA(Ile) + 9 Leu-tRNA(Leu) + 19 Lys-tRNA(Lys) + 2 Met-tRNA(Met) + 7 Phe-tRNA(Phe) + 3 Pro-tRNA(Pro) + 7 Ser-tRNA(Ser) + 5 Thr-tRNA(Thr) + 4 Tyr-tRNA(Tyr) + 15 Val-tRNA(Val) => 546 H+ + 546 phosphate + 273 ADP + 273 GDP + 13 tRNA(Ala) + 14 tRNA(Arg) + 6 tRNA(Asn) + 6 tRNA(Asp) + 5 tRNA(Gln) + 8 tRNA(Glu) + 9 tRNA(Gly) + tRNA(His) + 3 tRNA(Ile) + 9 tRNA(Leu) + 19 tRNA(Lys) + 2 tRNA(Met) + 7 tRNA(Phe) + 3 tRNA(Pro) + 7 tRNA(Ser) + 5 tRNA(Thr) + 4 tRNA(Tyr) + 15 tRNA(Val) + YIL069C_peptide  (cytoplasm)

21072. r_YIL075C_peptide_translation
   3786 H2O + 1893 ATP + 1893 GTP + 88 Ala-tRNA(Ala) + 33 Arg-tRNA(Arg) + 52 Asn-tRNA(Asn) + 58 Asp-tRNA(Asp) + 8 Cys-tRNA(Cys) + 31 Gln-tRNA(Gln) + 60 Glu-tRNA(Glu) + 60 Gly-tRNA(Gly) + 12 His-tRNA(His) + 55 Ile-tRNA(Ile) + 104 Leu-tRNA(Leu) + 75 Lys-tRNA(Lys) + 22 Met-tRNA(Met) + 38 Phe-tRNA(Phe) + 28 Pro-tRNA(Pro) + 68 Ser-tRNA(Ser) + 56 Thr-tRNA(Thr) + 5 Trp-tRNA(Trp) + 34 Tyr-tRNA(Tyr) + 59 Val-tRNA(Val) => 3786 H+ + 3786 phosphate + 1893 ADP + 1893 GDP + 88 tRNA(Ala) + 33 tRNA(Arg) + 52 tRNA(Asn) + 58 tRNA(Asp) + 8 tRNA(Cys) + 31 tRNA(Gln) + 60 tRNA(Glu) + 60 tRNA(Gly) + 12 tRNA(His) + 55 tRNA(Ile) + 104 tRNA(Leu) + 75 tRNA(Lys) + 22 tRNA(Met) + 38 tRNA(Phe) + 28 tRNA(Pro) + 68 tRNA(Ser) + 56 tRNA(Thr) + 5 tRNA(Trp) + 34 tRNA(Tyr) + 59 tRNA(Val) + YIL075C_peptide  (cytoplasm)

21073. r_YIL091C_peptide_translation
   2890 H2O + 1445 ATP + 1445 GTP + 23 Ala-tRNA(Ala) + 47 Arg-tRNA(Arg) + 37 Asn-tRNA(Asn) + 65 Asp-tRNA(Asp) + 3 Cys-tRNA(Cys) + 31 Gln-tRNA(Gln) + 57 Glu-tRNA(Glu) + 36 Gly-tRNA(Gly) + 18 His-tRNA(His) + 57 Ile-tRNA(Ile) + 51 Leu-tRNA(Leu) + 63 Lys-tRNA(Lys) + 10 Met-tRNA(Met) + 36 Phe-tRNA(Phe) + 25 Pro-tRNA(Pro) + 58 Ser-tRNA(Ser) + 27 Thr-tRNA(Thr) + 2 Trp-tRNA(Trp) + 35 Tyr-tRNA(Tyr) + 41 Val-tRNA(Val) => 2890 H+ + 2890 phosphate + 1445 ADP + 1445 GDP + 23 tRNA(Ala) + 47 tRNA(Arg) + 37 tRNA(Asn) + 65 tRNA(Asp) + 3 tRNA(Cys) + 31 tRNA(Gln) + 57 tRNA(Glu) + 36 tRNA(Gly) + 18 tRNA(His) + 57 tRNA(Ile) + 51 tRNA(Leu) + 63 tRNA(Lys) + 10 tRNA(Met) + 36 tRNA(Phe) + 25 tRNA(Pro) + 58 tRNA(Ser) + 27 tRNA(Thr) + 2 tRNA(Trp) + 35 tRNA(Tyr) + 41 tRNA(Val) + YIL091C_peptide  (cytoplasm)

21074. r_YIL133C_peptide_translation
   802 H2O + 401 ATP + 401 GTP + 24 Ala-tRNA(Ala) + 16 Arg-tRNA(Arg) + 5 Asn-tRNA(Asn) + 5 Asp-tRNA(Asp) + 4 Gln-tRNA(Gln) + 10 Glu-tRNA(Glu) + 13 Gly-tRNA(Gly) + 4 His-tRNA(His) + 5 Ile-tRNA(Ile) + 18 Leu-tRNA(Leu) + 26 Lys-tRNA(Lys) + 3 Met-tRNA(Met) + 9 Phe-tRNA(Phe) + 8 Pro-tRNA(Pro) + 11 Ser-tRNA(Ser) + 8 Thr-tRNA(Thr) + Trp-tRNA(Trp) + 8 Tyr-tRNA(Tyr) + 22 Val-tRNA(Val) => 802 H+ + 802 phosphate + 401 ADP + 401 GDP + 24 tRNA(Ala) + 16 tRNA(Arg) + 5 tRNA(Asn) + 5 tRNA(Asp) + 4 tRNA(Gln) + 10 tRNA(Glu) + 13 tRNA(Gly) + 4 tRNA(His) + 5 tRNA(Ile) + 18 tRNA(Leu) + 26 tRNA(Lys) + 3 tRNA(Met) + 9 tRNA(Phe) + 8 tRNA(Pro) + 11 tRNA(Ser) + 8 tRNA(Thr) + tRNA(Trp) + 8 tRNA(Tyr) + 22 tRNA(Val) + YIL133C_peptide  (cytoplasm)

21075. r_YIL148W_peptide_translation
   518 H2O + 259 ATP + 259 GTP + 5 Ala-tRNA(Ala) + 10 Arg-tRNA(Arg) + 5 Asn-tRNA(Asn) + 7 Asp-tRNA(Asp) + 5 Cys-tRNA(Cys) + 7 Gln-tRNA(Gln) + 6 Glu-tRNA(Glu) + 7 Gly-tRNA(Gly) + 2 His-tRNA(His) + 9 Ile-tRNA(Ile) + 14 Leu-tRNA(Leu) + 17 Lys-tRNA(Lys) + 2 Met-tRNA(Met) + 2 Phe-tRNA(Phe) + 6 Pro-tRNA(Pro) + 8 Ser-tRNA(Ser) + 9 Thr-tRNA(Thr) + 3 Tyr-tRNA(Tyr) + 5 Val-tRNA(Val) => 518 H+ + 518 phosphate + 259 ADP + 259 GDP + 5 tRNA(Ala) + 10 tRNA(Arg) + 5 tRNA(Asn) + 7 tRNA(Asp) + 5 tRNA(Cys) + 7 tRNA(Gln) + 6 tRNA(Glu) + 7 tRNA(Gly) + 2 tRNA(His) + 9 tRNA(Ile) + 14 tRNA(Leu) + 17 tRNA(Lys) + 2 tRNA(Met) + 2 tRNA(Phe) + 6 tRNA(Pro) + 8 tRNA(Ser) + 9 tRNA(Thr) + 3 tRNA(Tyr) + 5 tRNA(Val) + YIL148W_peptide  (cytoplasm)

21076. r_YIR012W_peptide_translation
   1730 H2O + 865 ATP + 865 GTP + 24 Ala-tRNA(Ala) + 5 Arg-tRNA(Arg) + 22 Asn-tRNA(Asn) + 27 Asp-tRNA(Asp) + 11 Cys-tRNA(Cys) + 20 Gln-tRNA(Gln) + 38 Glu-tRNA(Glu) + 37 Gly-tRNA(Gly) + 12 His-tRNA(His) + 23 Ile-tRNA(Ile) + 38 Leu-tRNA(Leu) + 18 Lys-tRNA(Lys) + 13 Met-tRNA(Met) + 20 Phe-tRNA(Phe) + 13 Pro-tRNA(Pro) + 32 Ser-tRNA(Ser) + 30 Thr-tRNA(Thr) + 8 Trp-tRNA(Trp) + 5 Tyr-tRNA(Tyr) + 36 Val-tRNA(Val) => 1730 H+ + 1730 phosphate + 865 ADP + 865 GDP + 24 tRNA(Ala) + 5 tRNA(Arg) + 22 tRNA(Asn) + 27 tRNA(Asp) + 11 tRNA(Cys) + 20 tRNA(Gln) + 38 tRNA(Glu) + 37 tRNA(Gly) + 12 tRNA(His) + 23 tRNA(Ile) + 38 tRNA(Leu) + 18 tRNA(Lys) + 13 tRNA(Met) + 20 tRNA(Phe) + 13 tRNA(Pro) + 32 tRNA(Ser) + 30 tRNA(Thr) + 8 tRNA(Trp) + 5 tRNA(Tyr) + 36 tRNA(Val) + YIR012W_peptide  (cytoplasm)

21077. r_YIR026C_peptide_translation
   1462 H2O + 731 ATP + 731 GTP + 19 Ala-tRNA(Ala) + 16 Arg-tRNA(Arg) + 16 Asn-tRNA(Asn) + 20 Asp-tRNA(Asp) + 9 Cys-tRNA(Cys) + 17 Gln-tRNA(Gln) + 24 Glu-tRNA(Glu) + 22 Gly-tRNA(Gly) + 10 His-tRNA(His) + 23 Ile-tRNA(Ile) + 28 Leu-tRNA(Leu) + 31 Lys-tRNA(Lys) + 10 Met-tRNA(Met) + 20 Phe-tRNA(Phe) + 19 Pro-tRNA(Pro) + 33 Ser-tRNA(Ser) + 12 Thr-tRNA(Thr) + 4 Trp-tRNA(Trp) + 10 Tyr-tRNA(Tyr) + 22 Val-tRNA(Val) => 1462 H+ + 1462 phosphate + 731 ADP + 731 GDP + 19 tRNA(Ala) + 16 tRNA(Arg) + 16 tRNA(Asn) + 20 tRNA(Asp) + 9 tRNA(Cys) + 17 tRNA(Gln) + 24 tRNA(Glu) + 22 tRNA(Gly) + 10 tRNA(His) + 23 tRNA(Ile) + 28 tRNA(Leu) + 31 tRNA(Lys) + 10 tRNA(Met) + 20 tRNA(Phe) + 19 tRNA(Pro) + 33 tRNA(Ser) + 12 tRNA(Thr) + 4 tRNA(Trp) + 10 tRNA(Tyr) + 22 tRNA(Val) + YIR026C_peptide  (cytoplasm)

21078. r_YJL001W_peptide_translation
   866 H2O + 433 ATP + 433 GTP + 17 Ala-tRNA(Ala) + 8 Arg-tRNA(Arg) + 8 Asn-tRNA(Asn) + 14 Asp-tRNA(Asp) + 4 Cys-tRNA(Cys) + 6 Gln-tRNA(Gln) + 12 Glu-tRNA(Glu) + 20 Gly-tRNA(Gly) + 4 His-tRNA(His) + 17 Ile-tRNA(Ile) + 14 Leu-tRNA(Leu) + 14 Lys-tRNA(Lys) + 5 Met-tRNA(Met) + 6 Phe-tRNA(Phe) + 4 Pro-tRNA(Pro) + 16 Ser-tRNA(Ser) + 17 Thr-tRNA(Thr) + 2 Trp-tRNA(Trp) + 12 Tyr-tRNA(Tyr) + 16 Val-tRNA(Val) => 866 H+ + 866 phosphate + 433 ADP + 433 GDP + 17 tRNA(Ala) + 8 tRNA(Arg) + 8 tRNA(Asn) + 14 tRNA(Asp) + 4 tRNA(Cys) + 6 tRNA(Gln) + 12 tRNA(Glu) + 20 tRNA(Gly) + 4 tRNA(His) + 17 tRNA(Ile) + 14 tRNA(Leu) + 14 tRNA(Lys) + 5 tRNA(Met) + 6 tRNA(Phe) + 4 tRNA(Pro) + 16 tRNA(Ser) + 17 tRNA(Thr) + 2 tRNA(Trp) + 12 tRNA(Tyr) + 16 tRNA(Val) + YJL001W_peptide  (cytoplasm)

21079. r_YJL010C_peptide_translation
   2670 H2O + 1335 ATP + 1335 GTP + 32 Ala-tRNA(Ala) + 38 Arg-tRNA(Arg) + 30 Asn-tRNA(Asn) + 37 Asp-tRNA(Asp) + 5 Cys-tRNA(Cys) + 28 Gln-tRNA(Gln) + 62 Glu-tRNA(Glu) + 21 Gly-tRNA(Gly) + 15 His-tRNA(His) + 40 Ile-tRNA(Ile) + 72 Leu-tRNA(Leu) + 64 Lys-tRNA(Lys) + 18 Met-tRNA(Met) + 33 Phe-tRNA(Phe) + 19 Pro-tRNA(Pro) + 51 Ser-tRNA(Ser) + 35 Thr-tRNA(Thr) + 7 Trp-tRNA(Trp) + 22 Tyr-tRNA(Tyr) + 38 Val-tRNA(Val) => 2670 H+ + 2670 phosphate + 1335 ADP + 1335 GDP + 32 tRNA(Ala) + 38 tRNA(Arg) + 30 tRNA(Asn) + 37 tRNA(Asp) + 5 tRNA(Cys) + 28 tRNA(Gln) + 62 tRNA(Glu) + 21 tRNA(Gly) + 15 tRNA(His) + 40 tRNA(Ile) + 72 tRNA(Leu) + 64 tRNA(Lys) + 18 tRNA(Met) + 33 tRNA(Phe) + 19 tRNA(Pro) + 51 tRNA(Ser) + 35 tRNA(Thr) + 7 tRNA(Trp) + 22 tRNA(Tyr) + 38 tRNA(Val) + YJL010C_peptide  (cytoplasm)

21080. r_YJL033W_peptide_translation
   3086 H2O + 1543 ATP + 1543 GTP + 53 Ala-tRNA(Ala) + 37 Arg-tRNA(Arg) + 20 Asn-tRNA(Asn) + 56 Asp-tRNA(Asp) + 5 Cys-tRNA(Cys) + 40 Gln-tRNA(Gln) + 66 Glu-tRNA(Glu) + 39 Gly-tRNA(Gly) + 16 His-tRNA(His) + 46 Ile-tRNA(Ile) + 76 Leu-tRNA(Leu) + 84 Lys-tRNA(Lys) + 19 Met-tRNA(Met) + 30 Phe-tRNA(Phe) + 28 Pro-tRNA(Pro) + 52 Ser-tRNA(Ser) + 44 Thr-tRNA(Thr) + 2 Trp-tRNA(Trp) + 18 Tyr-tRNA(Tyr) + 40 Val-tRNA(Val) => 3086 H+ + 3086 phosphate + 1543 ADP + 1543 GDP + 53 tRNA(Ala) + 37 tRNA(Arg) + 20 tRNA(Asn) + 56 tRNA(Asp) + 5 tRNA(Cys) + 40 tRNA(Gln) + 66 tRNA(Glu) + 39 tRNA(Gly) + 16 tRNA(His) + 46 tRNA(Ile) + 76 tRNA(Leu) + 84 tRNA(Lys) + 19 tRNA(Met) + 30 tRNA(Phe) + 28 tRNA(Pro) + 52 tRNA(Ser) + 44 tRNA(Thr) + 2 tRNA(Trp) + 18 tRNA(Tyr) + 40 tRNA(Val) + YJL033W_peptide  (cytoplasm)

21081. r_YJL050W_peptide_translation
   4298 H2O + 2149 ATP + 2149 GTP + 61 Ala-tRNA(Ala) + 58 Arg-tRNA(Arg) + 49 Asn-tRNA(Asn) + 66 Asp-tRNA(Asp) + 12 Cys-tRNA(Cys) + 34 Gln-tRNA(Gln) + 99 Glu-tRNA(Glu) + 59 Gly-tRNA(Gly) + 24 His-tRNA(His) + 73 Ile-tRNA(Ile) + 94 Leu-tRNA(Leu) + 91 Lys-tRNA(Lys) + 33 Met-tRNA(Met) + 42 Phe-tRNA(Phe) + 46 Pro-tRNA(Pro) + 66 Ser-tRNA(Ser) + 47 Thr-tRNA(Thr) + 8 Trp-tRNA(Trp) + 30 Tyr-tRNA(Tyr) + 82 Val-tRNA(Val) => 4298 H+ + 4298 phosphate + 2149 ADP + 2149 GDP + 61 tRNA(Ala) + 58 tRNA(Arg) + 49 tRNA(Asn) + 66 tRNA(Asp) + 12 tRNA(Cys) + 34 tRNA(Gln) + 99 tRNA(Glu) + 59 tRNA(Gly) + 24 tRNA(His) + 73 tRNA(Ile) + 94 tRNA(Leu) + 91 tRNA(Lys) + 33 tRNA(Met) + 42 tRNA(Phe) + 46 tRNA(Pro) + 66 tRNA(Ser) + 47 tRNA(Thr) + 8 tRNA(Trp) + 30 tRNA(Tyr) + 82 tRNA(Val) + YJL050W_peptide  (cytoplasm)

21082. r_YJL069C_peptide_translation
   2382 H2O + 1191 ATP + 1191 GTP + 27 Ala-tRNA(Ala) + 20 Arg-tRNA(Arg) + 43 Asn-tRNA(Asn) + 49 Asp-tRNA(Asp) + 6 Cys-tRNA(Cys) + 27 Gln-tRNA(Gln) + 39 Glu-tRNA(Glu) + 38 Gly-tRNA(Gly) + 17 His-tRNA(His) + 33 Ile-tRNA(Ile) + 53 Leu-tRNA(Leu) + 34 Lys-tRNA(Lys) + 10 Met-tRNA(Met) + 21 Phe-tRNA(Phe) + 21 Pro-tRNA(Pro) + 56 Ser-tRNA(Ser) + 42 Thr-tRNA(Thr) + 10 Trp-tRNA(Trp) + 15 Tyr-tRNA(Tyr) + 34 Val-tRNA(Val) => 2382 H+ + 2382 phosphate + 1191 ADP + 1191 GDP + 27 tRNA(Ala) + 20 tRNA(Arg) + 43 tRNA(Asn) + 49 tRNA(Asp) + 6 tRNA(Cys) + 27 tRNA(Gln) + 39 tRNA(Glu) + 38 tRNA(Gly) + 17 tRNA(His) + 33 tRNA(Ile) + 53 tRNA(Leu) + 34 tRNA(Lys) + 10 tRNA(Met) + 21 tRNA(Phe) + 21 tRNA(Pro) + 56 tRNA(Ser) + 42 tRNA(Thr) + 10 tRNA(Trp) + 15 tRNA(Tyr) + 34 tRNA(Val) + YJL069C_peptide  (cytoplasm)

21083. r_YJL109C_peptide_translation
   7082 H2O + 3541 ATP + 3541 GTP + 95 Ala-tRNA(Ala) + 69 Arg-tRNA(Arg) + 103 Asn-tRNA(Asn) + 83 Asp-tRNA(Asp) + 16 Cys-tRNA(Cys) + 48 Gln-tRNA(Gln) + 126 Glu-tRNA(Glu) + 41 Gly-tRNA(Gly) + 23 His-tRNA(His) + 141 Ile-tRNA(Ile) + 257 Leu-tRNA(Leu) + 127 Lys-tRNA(Lys) + 25 Met-tRNA(Met) + 95 Phe-tRNA(Phe) + 45 Pro-tRNA(Pro) + 187 Ser-tRNA(Ser) + 116 Thr-tRNA(Thr) + 10 Trp-tRNA(Trp) + 44 Tyr-tRNA(Tyr) + 119 Val-tRNA(Val) => 7082 H+ + 7082 phosphate + 3541 ADP + 3541 GDP + 95 tRNA(Ala) + 69 tRNA(Arg) + 103 tRNA(Asn) + 83 tRNA(Asp) + 16 tRNA(Cys) + 48 tRNA(Gln) + 126 tRNA(Glu) + 41 tRNA(Gly) + 23 tRNA(His) + 141 tRNA(Ile) + 257 tRNA(Leu) + 127 tRNA(Lys) + 25 tRNA(Met) + 95 tRNA(Phe) + 45 tRNA(Pro) + 187 tRNA(Ser) + 116 tRNA(Thr) + 10 tRNA(Trp) + 44 tRNA(Tyr) + 119 tRNA(Val) + YJL109C_peptide  (cytoplasm)

21084. r_YJL122W_peptide_translation
   706 H2O + 353 ATP + 353 GTP + 13 Ala-tRNA(Ala) + 9 Arg-tRNA(Arg) + 12 Asn-tRNA(Asn) + 8 Asp-tRNA(Asp) + 7 Gln-tRNA(Gln) + 10 Glu-tRNA(Glu) + 9 Gly-tRNA(Gly) + 3 His-tRNA(His) + 8 Ile-tRNA(Ile) + 19 Leu-tRNA(Leu) + 23 Lys-tRNA(Lys) + 3 Met-tRNA(Met) + 3 Phe-tRNA(Phe) + 6 Pro-tRNA(Pro) + 21 Ser-tRNA(Ser) + 11 Thr-tRNA(Thr) + Trp-tRNA(Trp) + 2 Tyr-tRNA(Tyr) + 8 Val-tRNA(Val) => 706 H+ + 706 phosphate + 353 ADP + 353 GDP + 13 tRNA(Ala) + 9 tRNA(Arg) + 12 tRNA(Asn) + 8 tRNA(Asp) + 7 tRNA(Gln) + 10 tRNA(Glu) + 9 tRNA(Gly) + 3 tRNA(His) + 8 tRNA(Ile) + 19 tRNA(Leu) + 23 tRNA(Lys) + 3 tRNA(Met) + 3 tRNA(Phe) + 6 tRNA(Pro) + 21 tRNA(Ser) + 11 tRNA(Thr) + tRNA(Trp) + 2 tRNA(Tyr) + 8 tRNA(Val) + YJL122W_peptide  (cytoplasm)

21085. r_YJL136C_peptide_translation
   354 H2O + 177 ATP + 177 GTP + 7 Ala-tRNA(Ala) + 7 Arg-tRNA(Arg) + 6 Asn-tRNA(Asn) + 7 Asp-tRNA(Asp) + Cys-tRNA(Cys) + 3 Gln-tRNA(Gln) + 6 Glu-tRNA(Glu) + 6 Gly-tRNA(Gly) + His-tRNA(His) + 5 Ile-tRNA(Ile) + 7 Leu-tRNA(Leu) + 5 Lys-tRNA(Lys) + 2 Met-tRNA(Met) + 2 Pro-tRNA(Pro) + 8 Ser-tRNA(Ser) + 2 Thr-tRNA(Thr) + Trp-tRNA(Trp) + 5 Tyr-tRNA(Tyr) + 7 Val-tRNA(Val) => 354 H+ + 354 phosphate + 177 ADP + 177 GDP + 7 tRNA(Ala) + 7 tRNA(Arg) + 6 tRNA(Asn) + 7 tRNA(Asp) + tRNA(Cys) + 3 tRNA(Gln) + 6 tRNA(Glu) + 6 tRNA(Gly) + tRNA(His) + 5 tRNA(Ile) + 7 tRNA(Leu) + 5 tRNA(Lys) + 2 tRNA(Met) + 2 tRNA(Pro) + 8 tRNA(Ser) + 2 tRNA(Thr) + tRNA(Trp) + 5 tRNA(Tyr) + 7 tRNA(Val) + YJL136C_peptide  (cytoplasm)

21086. r_YJL177W_peptide_translation
   742 H2O + 371 ATP + 371 GTP + 27 Ala-tRNA(Ala) + 19 Arg-tRNA(Arg) + 8 Asn-tRNA(Asn) + 3 Asp-tRNA(Asp) + 12 Gln-tRNA(Gln) + 10 Glu-tRNA(Glu) + 10 Gly-tRNA(Gly) + 4 His-tRNA(His) + 8 Ile-tRNA(Ile) + 10 Leu-tRNA(Leu) + 17 Lys-tRNA(Lys) + 2 Met-tRNA(Met) + 5 Phe-tRNA(Phe) + 5 Pro-tRNA(Pro) + 14 Ser-tRNA(Ser) + 11 Thr-tRNA(Thr) + 2 Trp-tRNA(Trp) + 6 Tyr-tRNA(Tyr) + 12 Val-tRNA(Val) => 742 H+ + 742 phosphate + 371 ADP + 371 GDP + 27 tRNA(Ala) + 19 tRNA(Arg) + 8 tRNA(Asn) + 3 tRNA(Asp) + 12 tRNA(Gln) + 10 tRNA(Glu) + 10 tRNA(Gly) + 4 tRNA(His) + 8 tRNA(Ile) + 10 tRNA(Leu) + 17 tRNA(Lys) + 2 tRNA(Met) + 5 tRNA(Phe) + 5 tRNA(Pro) + 14 tRNA(Ser) + 11 tRNA(Thr) + 2 tRNA(Trp) + 6 tRNA(Tyr) + 12 tRNA(Val) + YJL177W_peptide  (cytoplasm)

21087. r_YJL189W_peptide_translation
   210 H2O + 105 ATP + 105 GTP + 5 Ala-tRNA(Ala) + 9 Arg-tRNA(Arg) + 6 Asn-tRNA(Asn) + 4 Gln-tRNA(Gln) + 4 Ile-tRNA(Ile) + 2 Leu-tRNA(Leu) + 8 Lys-tRNA(Lys) + 4 Met-tRNA(Met) + Phe-tRNA(Phe) + 2 Pro-tRNA(Pro) + Ser-tRNA(Ser) + 3 Thr-tRNA(Thr) + 2 Trp-tRNA(Trp) + Tyr-tRNA(Tyr) => 210 H+ + 210 phosphate + 105 ADP + 105 GDP + 5 tRNA(Ala) + 9 tRNA(Arg) + 6 tRNA(Asn) + 4 tRNA(Gln) + 4 tRNA(Ile) + 2 tRNA(Leu) + 8 tRNA(Lys) + 4 tRNA(Met) + tRNA(Phe) + 2 tRNA(Pro) + tRNA(Ser) + 3 tRNA(Thr) + 2 tRNA(Trp) + tRNA(Tyr) + YJL189W_peptide  (cytoplasm)

21088. r_YJL190C_peptide_translation
   526 H2O + 263 ATP + 263 GTP + 8 Ala-tRNA(Ala) + 9 Arg-tRNA(Arg) + 7 Asn-tRNA(Asn) + 5 Asp-tRNA(Asp) + Cys-tRNA(Cys) + 5 Gln-tRNA(Gln) + 6 Glu-tRNA(Glu) + 11 Gly-tRNA(Gly) + 4 His-tRNA(His) + 13 Ile-tRNA(Ile) + 10 Leu-tRNA(Leu) + 11 Lys-tRNA(Lys) + 4 Met-tRNA(Met) + 5 Phe-tRNA(Phe) + 3 Pro-tRNA(Pro) + 8 Ser-tRNA(Ser) + 5 Thr-tRNA(Thr) + Trp-tRNA(Trp) + 4 Tyr-tRNA(Tyr) + 11 Val-tRNA(Val) => 526 H+ + 526 phosphate + 263 ADP + 263 GDP + 8 tRNA(Ala) + 9 tRNA(Arg) + 7 tRNA(Asn) + 5 tRNA(Asp) + tRNA(Cys) + 5 tRNA(Gln) + 6 tRNA(Glu) + 11 tRNA(Gly) + 4 tRNA(His) + 13 tRNA(Ile) + 10 tRNA(Leu) + 11 tRNA(Lys) + 4 tRNA(Met) + 5 tRNA(Phe) + 3 tRNA(Pro) + 8 tRNA(Ser) + 5 tRNA(Thr) + tRNA(Trp) + 4 tRNA(Tyr) + 11 tRNA(Val) + YJL190C_peptide  (cytoplasm)

21089. r_YJL191W_peptide_translation
   558 H2O + 279 ATP + 279 GTP + 18 Ala-tRNA(Ala) + 15 Arg-tRNA(Arg) + 3 Asn-tRNA(Asn) + 9 Asp-tRNA(Asp) + Cys-tRNA(Cys) + 4 Gln-tRNA(Gln) + 4 Glu-tRNA(Glu) + 15 Gly-tRNA(Gly) + 2 His-tRNA(His) + 6 Ile-tRNA(Ile) + 7 Leu-tRNA(Leu) + 9 Lys-tRNA(Lys) + 4 Met-tRNA(Met) + 3 Phe-tRNA(Phe) + 5 Pro-tRNA(Pro) + 8 Ser-tRNA(Ser) + 11 Thr-tRNA(Thr) + 2 Tyr-tRNA(Tyr) + 13 Val-tRNA(Val) => 558 H+ + 558 phosphate + 279 ADP + 279 GDP + 18 tRNA(Ala) + 15 tRNA(Arg) + 3 tRNA(Asn) + 9 tRNA(Asp) + tRNA(Cys) + 4 tRNA(Gln) + 4 tRNA(Glu) + 15 tRNA(Gly) + 2 tRNA(His) + 6 tRNA(Ile) + 7 tRNA(Leu) + 9 tRNA(Lys) + 4 tRNA(Met) + 3 tRNA(Phe) + 5 tRNA(Pro) + 8 tRNA(Ser) + 11 tRNA(Thr) + 2 tRNA(Tyr) + 13 tRNA(Val) + YJL191W_peptide  (cytoplasm)

21090. r_YJR002W_peptide_translation
   2378 H2O + 1189 ATP + 1189 GTP + 38 Ala-tRNA(Ala) + 27 Arg-tRNA(Arg) + 27 Asn-tRNA(Asn) + 60 Asp-tRNA(Asp) + Cys-tRNA(Cys) + 20 Gln-tRNA(Gln) + 80 Glu-tRNA(Glu) + 20 Gly-tRNA(Gly) + 6 His-tRNA(His) + 30 Ile-tRNA(Ile) + 47 Leu-tRNA(Leu) + 57 Lys-tRNA(Lys) + 10 Met-tRNA(Met) + 15 Phe-tRNA(Phe) + 21 Pro-tRNA(Pro) + 64 Ser-tRNA(Ser) + 24 Thr-tRNA(Thr) + 3 Trp-tRNA(Trp) + 11 Tyr-tRNA(Tyr) + 33 Val-tRNA(Val) => 2378 H+ + 2378 phosphate + 1189 ADP + 1189 GDP + 38 tRNA(Ala) + 27 tRNA(Arg) + 27 tRNA(Asn) + 60 tRNA(Asp) + tRNA(Cys) + 20 tRNA(Gln) + 80 tRNA(Glu) + 20 tRNA(Gly) + 6 tRNA(His) + 30 tRNA(Ile) + 47 tRNA(Leu) + 57 tRNA(Lys) + 10 tRNA(Met) + 15 tRNA(Phe) + 21 tRNA(Pro) + 64 tRNA(Ser) + 24 tRNA(Thr) + 3 tRNA(Trp) + 11 tRNA(Tyr) + 33 tRNA(Val) + YJR002W_peptide  (cytoplasm)

21091. r_YJR041C_peptide_translation
   4702 H2O + 2351 ATP + 2351 GTP + 62 Ala-tRNA(Ala) + 34 Arg-tRNA(Arg) + 72 Asn-tRNA(Asn) + 62 Asp-tRNA(Asp) + 22 Cys-tRNA(Cys) + 41 Gln-tRNA(Gln) + 81 Glu-tRNA(Glu) + 26 Gly-tRNA(Gly) + 31 His-tRNA(His) + 105 Ile-tRNA(Ile) + 154 Leu-tRNA(Leu) + 90 Lys-tRNA(Lys) + 20 Met-tRNA(Met) + 76 Phe-tRNA(Phe) + 31 Pro-tRNA(Pro) + 109 Ser-tRNA(Ser) + 61 Thr-tRNA(Thr) + 9 Trp-tRNA(Trp) + 41 Tyr-tRNA(Tyr) + 48 Val-tRNA(Val) => 4702 H+ + 4702 phosphate + 2351 ADP + 2351 GDP + 62 tRNA(Ala) + 34 tRNA(Arg) + 72 tRNA(Asn) + 62 tRNA(Asp) + 22 tRNA(Cys) + 41 tRNA(Gln) + 81 tRNA(Glu) + 26 tRNA(Gly) + 31 tRNA(His) + 105 tRNA(Ile) + 154 tRNA(Leu) + 90 tRNA(Lys) + 20 tRNA(Met) + 76 tRNA(Phe) + 31 tRNA(Pro) + 109 tRNA(Ser) + 61 tRNA(Thr) + 9 tRNA(Trp) + 41 tRNA(Tyr) + 48 tRNA(Val) + YJR041C_peptide  (cytoplasm)

21092. r_YJR094W_A_peptide_translation
   374 H2O + 187 ATP + 187 GTP + 11 Ala-tRNA(Ala) + 10 Arg-tRNA(Arg) + Asp-tRNA(Asp) + 5 Cys-tRNA(Cys) + 3 Gln-tRNA(Gln) + 3 Glu-tRNA(Glu) + 9 Gly-tRNA(Gly) + His-tRNA(His) + 4 Ile-tRNA(Ile) + 3 Leu-tRNA(Leu) + 11 Lys-tRNA(Lys) + 3 Met-tRNA(Met) + Phe-tRNA(Phe) + 6 Ser-tRNA(Ser) + 9 Thr-tRNA(Thr) + Trp-tRNA(Trp) + 4 Tyr-tRNA(Tyr) + 8 Val-tRNA(Val) => 374 H+ + 374 phosphate + 187 ADP + 187 GDP + 11 tRNA(Ala) + 10 tRNA(Arg) + tRNA(Asp) + 5 tRNA(Cys) + 3 tRNA(Gln) + 3 tRNA(Glu) + 9 tRNA(Gly) + tRNA(His) + 4 tRNA(Ile) + 3 tRNA(Leu) + 11 tRNA(Lys) + 3 tRNA(Met) + tRNA(Phe) + 6 tRNA(Ser) + 9 tRNA(Thr) + tRNA(Trp) + 4 tRNA(Tyr) + 8 tRNA(Val) + YJR094W_A_peptide  (cytoplasm)